PWY66-429 in Phaeodactylum tricornutum
Subsystem of 16bestgem Phaeodactylum tricornutum, a genome-scale metabolic model of Phaeodactylum tricornutum. It holds 4 reactions and 16 genes.

1. acetyl-coa carboxylase (ACETYL-COA-CARBOXYLTRANSFER-RXN)
   ATP + acetyl-CoA + hydrogencarbonate -> ADP + phosphate + malonyl-CoA + H+  (cytosol)
   Genes: (PHATRDRAFT_8763 and PHATRDRAFT_12267) or (PHATRDRAFT_54926) or (PHATR_843) or (PHATRDRAFT_55209)

2. malonyl-CoA:ACP transacylase (MALONYL-COA-ACP-TRANSACYL-RXN)
   malonyl-CoA + a soluble [acyl-carrier protein] -> coenzyme A + a malonyl-[acp]  (cytosol)
   Genes: PHATRDRAFT_37652

3. 3-oxoacyl-[acyl-carrier-protein] synthase (3-OXOACYL-ACP-SYNTH-BASE-RXN)
   an acetyl-[acp] + a malonyl-[acp] + H+ -> a soluble [acyl-carrier protein] + an acetoacetyl-[acp] + CO2  (cytosol)
   Genes: (PHATRDRAFT_18940) or (PHATRDRAFT_37367) or (PHATRDRAFT_18940 and PHATRDRAFT_37367) or (PHATRDRAFT_41238) or (PHATRDRAFT_38977) or (PHATRDRAFT_14827) or (PHATRDRAFT_52648)

4. acetyl-CoA:[acyl-carrier-protein] S-acetyltransferase (ACP-S-ACETYLTRANSFER-RXN)
   acetyl-CoA + a soluble [acyl-carrier protein] <-> coenzyme A + an acetyl-[acp]  (cytosol)
   Genes: (PHATRDRAFT_bd1828 and PHATRDRAFT_23850) or (PHATRDRAFT_17401) or (PHATRDRAFT_38009)

Genes: PHATRDRAFT_18940, PHATRDRAFT_37367, PHATRDRAFT_41238, PHATRDRAFT_38977, PHATRDRAFT_14827, PHATRDRAFT_52648, PHATRDRAFT_8763, PHATRDRAFT_12267, PHATRDRAFT_54926, PHATR_843, PHATRDRAFT_55209, PHATRDRAFT_bd1828, PHATRDRAFT_23850, PHATRDRAFT_17401, PHATRDRAFT_38009, PHATRDRAFT_37652